SRR9275163.asm1 (Gibbons-Lab/2021_microbiome_course_data): Carbohydrates and related molecules
Organism: an organism or community that the file does not name
9 reactions and 5 genes.
The model file names no subsystems; reactions are grouped by the subsystem or pathway that their identifiers have in BiGG, VMH, KEGG or MetaCyc, so a group may be only a fragment of its pathway.

1. Aldehyde dehydrogenase  propanal  NAD (ALDD3)
   H2O + NAD+ + Propanal -> 2 H+ + NADH + Propionate (n-C3:0)  (cytosol)
   Genes: k141_58_48

2. Aldehyde dehydrogenase  aminoacetaldehyde  NAD (ALDD31_1)
   Aminoacetaldehyde C2H5NO + H2O + NAD+ -> Glycine + 2 H+ + NADH  (cytosol)
   Genes: k141_58_48

3. Aldehyde dehydrogenase  methylmalonate semialdehyde  NAD (ALDD4x)
   H2O + S Methylmalonate semialdehyde + NAD+ -> 2 H+ + Methylmalonate + NADH  (cytosol)
   Genes: k141_58_48

4. Aldehyde dehydrogenase  hexanal  NAD (ALDD6), EC 1.2.1.3, 1.2.1.36, 1.2.1.48, 1.2.1.5
   H2O + Hexanal + NAD+ -> 2 H+ + Hexanoate (n-C6:0) + NADH  (cytosol)
   Genes: k141_58_48

5. Arabinose reductase (ARABRr), EC 1.1.1.2, 1.1.1.21
   L-Arabinose + H+ + NADPH <-> L Arabinitol + NADP+  (cytosol)
   Genes: k141_32_1

6. Alpha N arabinofuranosidase (LAAF)
   Alpha L Arabinan + 3 H2O -> 3 L-Arabinose  (extracellular space)
   Genes: k141_51_106

7. Methyl cis aconitase (MCA)
   2-Methylcitrate <-> Methylisocitrate  (cytosol)

8. Maltodextrin glucosidase  dextrin (MLTG6)
   Dextrin + 2 H2O -> 2 D-Glucose  (cytosol)
   Genes: k141_43_25

9. Tartrate decarboxylase (TARTDC), EC 4.1.1.73
   H+ + L-tartrate -> CO2 + (R)-Glycerate  (cytosol)
   Genes: k141_13_16

Genes: k141_58_48, k141_32_1, k141_51_106, k141_43_25, k141_13_16